Glucosinolate biosynthesis in Azotobacter vinelandii CA
Subsystem of Path2Models BMID000000142427, a genome-scale metabolic model of Azotobacter vinelandii CA. It holds 3 reactions and 3 genes.
The model assigns no subsystems; reactions are grouped by the KEGG pathway of their KEGG reaction, so a group may be only a fragment of its pathway. Arrows are two-way because the pipeline did not curate directions.

reaction | equation | compartment | EC | gene rule | PMID
L-Valine:2-oxoglutarate aminotransferase | 3-methyl-2-oxobutanoate + L-glutamate <-> L-valine zwitterion + 2-oxoglutarate | intracellular | 2.6.1.42, 2.6.1.6 | AvCA_44880 or AvCA_10760 or AvCA_15420 | -
L-Isoleucine:2-oxoglutarate aminotransferase | 2-oxoglutarate + L-isoleucine zwitterion <-> (S)-3-methyl-2-oxovalerate + L-glutamate | intracellular | 2.6.1.42, 2.6.1.67 | AvCA_44880 or AvCA_10760 | -
L-Leucine:2-oxoglutarate aminotransferase | 4-methyl-2-oxopentanoate + L-glutamate <-> L-leucine zwitterion + 2-oxoglutarate | intracellular | 2.6.1.42, 2.6.1.6, 2.6.1.67 | AvCA_44880 or AvCA_10760 | -

Genes: AvCA_44880, AvCA_10760, AvCA_15420